Cardiolipin Biosynthesis CL(10:0/12:0/13:0/a-17:0) (SMP0176479, PW178171)

Organism: Homo sapiens
Category: Metabolite Pathway / Metabolic

Summary:
Cardiolipin (CL) is an important component of the inner mitochondrial membrane where it constitutes about 20% of the total lipid composition. It is essential for the optimal function of numerous enzymes that are involved in mitochondrial energy metabolism (Wikipedia). Cardiolipin biosynthesis occurs mainly in the mitochondria, but there also exists an alternative synthesis route for CDP-diacylglycerol that takes place in the endoplasmic reticulum. This second route may supplement this pathway. All membrane-localized enzymes are coloured dark green in the image. First, dihydroxyacetone phosphate (or glycerone phosphate) from glycolysis is used by the cytosolic enzyme glycerol-3-phosphate dehydrogenase [NAD(+)] to synthesize sn-glycerol 3-phosphate. Second, the mitochondrial outer membrane enzyme glycerol-3-phosphate acyltransferase esterifies an acyl-group to the sn-1 position of sn-glycerol 3-phosphate to form 1-acyl-sn-glycerol 3-phosphate (lysophosphatidic acid or LPA). Third, the enzyme 1-acyl-sn-glycerol-3-phosphate acyltransferase converts LPA into phosphatidic acid (PA or 1,2-diacyl-sn-glycerol 3-phosphate) by esterifying an acyl-group to the sn-2 position of the glycerol backbone. PA is then transferred to the inner mitochondrial membrane to continue cardiolipin synthesis. Fourth, magnesium-dependent phosphatidate cytidylyltransferase catalyzes the conversion of PA into CDP-diacylglycerol. Fifth, CDP-diacylglycerol--glycerol-3-phosphate 3-phosphatidyltransferase synthesizes phosphatidylglycerophosphate (PGP). Sixth, phosphatidylglycerophosphatase and protein-tyrosine phosphatase dephosphorylates PGP to form phosphatidylglycerol (PG). Last, cardiolipin synthase catalyzes the synthesis of cardiolipin by transferring a phosphatidyl group from a second CDP-diacylglycerol to PG. It requires a divalent metal cation cofactor.

Reactions among these elements:
1. Dihydroxyacetone phosphate + NADH => Glycerol 3-phosphate + NAD; enzyme: Glycerol-3-phosphate dehydrogenase [NAD(+)], cytoplasmic (GPD1)
2. Decanoyl-CoA + Glycerol 3-phosphate => Coenzyme A + LysoPA(10:0/0:0); enzyme: Glycerol-3-phosphate acyltransferase (GPAM), glycerol-3-phosphate acyltransferase
3. LysoPA(10:0/0:0) + Lauroyl-CoA => Coenzyme A + PA(10:0/12:0); enzyme: 1-Acyl-sn-glycerol-3-phosphate acyltransferase epsilon

Proteins:
Glycerol-3-phosphate dehydrogenase [NAD(+)], cytoplasmic (GPD1, P21695); 1-Acyl-sn-glycerol-3-phosphate acyltransferase epsilon (AGPAT5, Q9NUQ2); Phosphatidate cytidylyltransferase 2 (CDS2, O95674); CDP-diacylglycerol--glycerol-3-phosphate 3-phosphatidyltransferase, mitochondrial (PGS1, Q32NB8); Phosphatidylglycerophosphatase and protein-tyrosine phosphatase 1 (PTPMT1, Q8WUK0); Cardiolipin synthase (CRLS1, Q9UJA2); Glycerol-3-phosphate acyltransferase

Genes in the diagram:
GPAM

Metabolites:
CDP-DG(10:0/12:0); Coenzyme A; Cytidine monophosphate; Cytidine triphosphate; Decanoyl-CoA; Dihydroxyacetone phosphate; Glycerol 3-phosphate; Hydrogen Ion; Lauroyl-CoA; LysoPA(10:0/0:0); NAD; NADH; PA(10:0/12:0); PG(16:0/16:0); PGP(10:0/12:0); Phosphate; Pyrophosphate; Water

References:
PMID 16678169, PMID 21173190, PMID 22409430, PMID 16460752, PMID 24549054, PMID 7772607, PMID 14702039, PMID 17974005